# Taurine and hypotaurine metabolism - Neorhizobium galegae bv. orientalis HAMBI 540
KEGG pathway ngg00430
Organism: Neorhizobium galegae bv. orientalis HAMBI 540 (Prokaryotes > Bacteria > Alphaproteobacteria > Neorhizobium)
Genes are placed on KEGG's reference pathway by orthology. The organism may not use every step.
Class: Metabolism > Metabolism of other amino acids

## Phosphate acetyltransferase-acetate kinase pathway, acetyl-CoA => acetate (module M00579, complete in this genome)
Step 1: Acetyl-CoA <=> Acetyl phosphate. Acetyl-CoA + Orthophosphate <=> CoA + Acetyl phosphate (R00230, EC 2.3.1.8). Catalysed by phosphate acetyltransferase: RG540_CH02820.
Step 2: Acetyl phosphate <=> Acetate. ATP + Acetate <=> ADP + Acetyl phosphate (R00315, EC 2.7.2.1). Catalysed by acetate kinase: RG540_CH02800.

## Further reactions
* L-Glutamate => 2-Oxoglutarate. L-Glutamate + NAD+ + H2O <=> 2-Oxoglutarate + Ammonia + NADH + H+ (R00243, EC 1.4.1.2). Catalysed by glutamate dehydrogenase: RG540_CH40180.
* Taurine => 5-L-Glutamyl-taurine. (5-L-Glutamyl)-peptide + Taurine <=> Peptide + 5-L-Glutamyl-taurine (R01687, EC 2.3.2.2). Catalysed by gamma-glutamyltranspeptidase / glutathione hydrolase: RG540_PA03410, RG540_PA04440, RG540_CH11760, ggtA (RG540_PA00500), RG540_CH15320.
* L-Alanine <=> Pyruvate. L-Alanine + NAD+ + H2O <=> Pyruvate + Ammonia + NADH + H+ (R00396, EC 1.4.1.1). Catalysed by alanine dehydrogenase: RG540_CH14290.

## Modules complete in this genome
* Phosphate acetyltransferase-acetate kinase pathway, acetyl-CoA => acetate (M00579)
